Transport, Outer Membrane in Colwellia psychrerythraea GAB14E
Subsystem of EMBL GEMs Colwellia psychrerythraea GAB14E, a genome-scale metabolic model of Colwellia psychrerythraea GAB14E. It holds 28 reactions and 21 genes.
The model file names no subsystems; reactions are grouped by the subsystem or pathway that their identifiers have in BiGG, VMH, KEGG or MetaCyc, so a group may be only a fragment of its pathway.

1. 3,4DHBZt2 (3_4DHBZt2)
   3,4-Dihydroxybenzoate [extracellular space] <=> 3,4-Dihydroxybenzoate [periplasm]
   Genes: WP_033082572.1

2. 3-methylbutanoic acid transport via diffusion (extracellular to periplasm) (3MBtex)
   3-Methylbutanoic acid [extracellular space] <=> 3-Methylbutanoic acid [periplasm]
   Genes: WP_033082794.1

3. 3OXOADPt LPAREN ex RPAREN (3OXOADPt_ex)
   3-Oxoadipate [extracellular space] <=> 3-Oxoadipate [periplasm]

4. 4-hydroxybenzaldehyde transport via diffusion (extracellular to periplasm) (4HBALDtex)
   4-Hydroxybenzaldehyde [extracellular space] <=> 4-Hydroxybenzaldehyde [periplasm]
   Genes: WP_033082794.1

5. Aerobactin secretion (to extracellular) (ARBTNtex)
   Aerobactin minus Fe3 [periplasm] + H+ [periplasm] => H+ [cytosol] + Aerobactin minus Fe3 [extracellular space]

6. Aerobactin transport via ton system (extracellular) (ARBTNtonex)
   Aerobactin [extracellular space] + H+ [periplasm] => H+ [cytosol] + Aerobactin [periplasm]

7. Butanol transport via diffusion (extracellular to periplasm) (BTOHtex)
   Butanol [extracellular space] <=> Butanol [periplasm]
   Genes: WP_033082794.1

8. Benzaldehyde transport via diffusion (Extra-organism to periplasm) (BZALtex)
   Benzaldehyde [periplasm] <=> Benzaldehyde [extracellular space]
   Genes: WP_033082794.1

9. Fatty acid (dodecanoate) transport via facilitated irreversible diffusion (extracellular to periplasm) (DDCAtexi)
   Dodecanoate (n-C12:0) [extracellular space] => Dodecanoate (n-C12:0) [periplasm]
   Genes: WP_033081844.1

10. Fe-enterobactin transport via ton system (extracellular) (FEENTERtonex)
   Fe-enterobactin [extracellular space] + H+ [periplasm] => H+ [cytosol] + Fe-enterobactin [periplasm]
   Genes: (WP_052093388.1 and WP_052093389.1 and WP_052093880.1) or (WP_033080254.1 and WP_033081591.1 and WP_033083510.1 and WP_033084043.1) or (WP_033082474.1 and WP_033084043.1 and WP_052093389.1 and WP_052093983.1) or (WP_033083512.1 and WP_033083548.1 and WP_033084043.1 and WP_052093389.1) or (WP_033083512.1 and WP_033084043.1 and WP_052093389.1 and WP_052093983.1)

11. Guanine transport via diffusion (extracellular to periplasm) (GUAtex)
   Guanine [extracellular space] <=> Guanine [periplasm]
   Genes: WP_033082794.1

12. Bicarbonate transport via diffusion (extracellular to periplasm) (HCO3tex)
   Bicarbonate [extracellular space] <=> Bicarbonate [periplasm]

13. Hexadecanoate transport via facilitated irreversible diffusion (extracellular to periplasm) (HDCAtexi)
   Hexadecanoate (n-C16:0) [extracellular space] => Hexadecanoate (n-C16:0) [periplasm]
   Genes: WP_033081844.1

14. Hexadecenoate transport via facilitated irreversible diffusion (extracellular to periplasm) (HDCEAtexi)
   Hexadecenoate (n-C16:1) [extracellular space] => Hexadecenoate (n-C16:1) [periplasm]
   Genes: WP_033081844.1

15. 4-hydroxyphenylacetate transport via diffusion (extracellular to periplasm) (HPAtex)
   4-Hydroxyphenylacetate [extracellular space] <=> 4-Hydroxyphenylacetate [periplasm]
   Genes: WP_033083336.1

16. Isobutyrate transport via diffusion (extracellular to periplasm) (IBTtex)
   Isobutyrate [extracellular space] <=> Isobutyrate [periplasm]
   Genes: WP_033082794.1

17. Octadecanoate transport via facilitated irreversible diffusion (extracellular to periplasm) (OCDCAtexi)
   Octadecanoate (n-C18:0) [extracellular space] => Octadecanoate (n-C18:0) [periplasm]
   Genes: WP_033081844.1

18. Octadecenoate (n-C18:1) transport via facilitated irreversible diffusion (extracellular to periplasm) (OCDCEAtexi)
   Octadecenoate (n-C18:1) [extracellular space] => Octadecenoate (n-C18:1) [periplasm]
   Genes: WP_033081844.1

19. Oxalate:Formate antiporter (extracellular to periplasm) (OXFOtex)
   Oxalate [extracellular space] <=> Oxalate [periplasm]
   Genes: WP_033082794.1

20. Propanol transport via diffusion (extracellular to periplasm) (PPOHtex)
   1-Propanol [extracellular space] <=> 1-Propanol [periplasm]
   Genes: WP_033082794.1

21. Salmochelin S4 Fe III transport via ton system extracellular (SALCHS4FEtonex)
   H+ [periplasm] + Salmochelin-S4-Fe-III [extracellular space] => H+ [cytosol] + Salmochelin-S4-Fe-III [periplasm]
   Genes: (WP_033081183.1 and WP_033084043.1 and WP_052093389.1 and WP_052093983.1) or (WP_033082474.1 and WP_033084043.1 and WP_052093389.1 and WP_052093983.1) or (WP_033083510.1 and WP_033083548.1 and WP_033084043.1 and WP_052093389.1) or (WP_033083510.1 and WP_033084043.1 and WP_052093389.1 and WP_052093983.1) or (WP_033083512.1 and WP_033084043.1 and WP_052093389.1 and WP_052093983.1) or (WP_033083700.1 and WP_033084043.1 and WP_052093389.1 and WP_052093983.1) or (WP_033084043.1 and WP_033084201.1 and WP_052093389.1 and WP_052093983.1)

22. Toluene  outer membrane porin transport (TOLtex)
   Toluene [extracellular space] <=> Toluene [periplasm]
   Genes: WP_033082794.1

23. Tetradecanoate transport via facilitated irreversible diffusion (extracellular to periplasm) (TTDCAtexi)
   Tetradecanoate (n-C14:0) [extracellular space] => Tetradecanoate (n-C14:0) [periplasm]
   Genes: WP_033081844.1

24. Tetradecenoate transport via facilitated irreversible diffusion (extracellular to periplasm) (TTDCEAtexi)
   Tetradecenoate (n-C14:1) [extracellular space] => Tetradecenoate (n-C14:1) [periplasm]
   Genes: WP_033081844.1

25. Novobiocin transport via diffusion (extracellular to periplasm) (NOVBCNtex)
   Novobiocin [extracellular space] <=> Novobiocin [periplasm]
   Genes: none (spontaneous)

26. Novobiocin transport via TolC system (NOVBCNtpp)
   H+ [periplasm] + Novobiocin [periplasm] => H+ [cytosol] + Novobiocin [extracellular space]
   Genes: WP_033080808.1 and WP_033080809.1 and WP_033083946.1

27. Rifampin transport via diffusion (extracellular to periplasm) (RFAMPtex)
   Rifampin [extracellular space] <=> Rifampin [periplasm]
   Genes: none (spontaneous)

28. Rifampin transport via TolC system (RFAMPtpp)
   H+ [periplasm] + Rifampin [periplasm] => H+ [cytosol] + Rifampin [extracellular space]
   Genes: WP_033080808.1 and WP_033080809.1 and WP_033083946.1

Genes: WP_033082572.1, WP_033082794.1, WP_033081844.1, WP_052093388.1, WP_052093389.1, WP_052093880.1, WP_033080254.1, WP_033081591.1, WP_033083510.1, WP_033084043.1, WP_033082474.1, WP_052093983.1, WP_033083512.1, WP_033083548.1, WP_033083336.1, WP_033080808.1, WP_033080809.1, WP_033083946.1, WP_033081183.1, WP_033083700.1, WP_033084201.1